# Nucleotide metabolism - Moraxella catarrhalis 25239
KEGG pathway mcat01232
Organism: Moraxella catarrhalis 25239 (Prokaryotes > Bacteria > other Gammaproteobacteria > Moraxella)
The steps and any description are KEGG's general ones. This genome's genes are matched to them by orthology.
Class: Pathway map

## Deoxyribonucleotide biosynthesis, ADP/GDP/CDP/UDP => dATP/dGTP/dCTP/dUTP (module M00053, complete in this genome)
1. ADP => dADP. dADP + Thioredoxin disulfide + H2O <=> Thioredoxin + ADP (R02017, EC 1.17.4.1). Catalysed by ribonucleoside-diphosphate reductase alpha chain: nrdA (MC25239_00852); ribonucleoside-diphosphate reductase beta chain: nrdB (MC25239_00902).
2. dADP <=> dATP. ATP + dADP <=> ADP + dATP (R01137, EC 2.7.4.6). Catalysed by nucleoside-diphosphate kinase: ndk (MC25239_00837).
3. New starting compound: GDP => dGDP. dGDP + Thioredoxin disulfide + H2O <=> GDP + Thioredoxin (R02019, EC 1.17.4.1). Catalysed by ribonucleoside-diphosphate reductase alpha chain: nrdA; ribonucleoside-diphosphate reductase beta chain: nrdB.
4. dGDP <=> dGTP. ATP + dGDP <=> ADP + dGTP (R01857, EC 2.7.4.6). Catalysed by nucleoside-diphosphate kinase: ndk.
5. New starting compound: CDP => dCDP. dCDP + Thioredoxin disulfide + H2O <=> Thioredoxin + CDP (R02024, EC 1.17.4.1). Catalysed by ribonucleoside-diphosphate reductase alpha chain: nrdA; ribonucleoside-diphosphate reductase beta chain: nrdB.
6. dCDP <=> dCTP. ATP + dCDP <=> ADP + dCTP (R02326, EC 2.7.4.6). Catalysed by nucleoside-diphosphate kinase: ndk.
7. New starting compound: UDP <=> dUDP. dUDP + Thioredoxin disulfide + H2O <=> Thioredoxin + UDP (R02018, EC 1.17.4.1). Catalysed by ribonucleoside-diphosphate reductase alpha chain: nrdA; ribonucleoside-diphosphate reductase beta chain: nrdB.
8. dUDP <=> dUTP. ATP + dUDP <=> ADP + dUTP (R02331, EC 2.7.4.6). Catalysed by nucleoside-diphosphate kinase: ndk.

## Pyrimidine deoxyribonucleotide biosynthesis, UDP => dTTP (module M00938, complete in this genome)
1. UDP <=> dUDP. Reaction R02018 (nrdA, nrdB), as in step 7 of module M00053.
2. dUDP <=> dUTP. Reaction R02331 (ndk), as in step 8 of module M00053.
3. dUTP => dUMP. dUTP + H2O <=> dUMP + Diphosphate (R02100, EC 3.6.1.23). Catalysed by dUTP diphosphatase: dut (MC25239_01231).
4. dUMP => dTMP. dUMP + 5,10-Methylenetetrahydrofolate <=> Dihydrofolate + dTMP (R02101, EC 2.1.1.45). Catalysed by thymidylate synthase: thyA (MC25239_01447).
5. dTMP => dTDP. ATP + dTMP <=> ADP + dTDP (R02094, EC 2.7.4.9). Catalysed by dTMP kinase: tmk (MC25239_00261).
6. dTDP <=> dTTP. ATP + dTDP <=> ADP + dTTP (R02093, EC 2.7.4.6). Catalysed by nucleoside-diphosphate kinase: ndk.

## Guanine ribonucleotide biosynthesis, IMP => GDP,GTP (module M00050, complete in this genome)
1. IMP => Xanthosine 5'-phosphate. IMP + NAD+ + H2O <=> Xanthosine 5'-phosphate + NADH + H+ (R01130, EC 1.1.1.205). Catalysed by IMP dehydrogenase: guaB (MC25239_00504).
2. Xanthosine 5'-phosphate => GMP. ATP + Xanthosine 5'-phosphate + Ammonia <=> AMP + Diphosphate + GMP (R01230, EC 6.3.5.2). Catalysed by GMP synthase (glutamine-hydrolysing): guaA (MC25239_00047). Alternatively: ATP + Xanthosine 5'-phosphate + L-Glutamine + H2O <=> AMP + Diphosphate + GMP + L-Glutamate (R01231, EC 6.3.5.2). Catalysed by GMP synthase (glutamine-hydrolysing): guaA.
3. GMP <=> GDP. ATP + GMP <=> ADP + GDP (R00332, EC 2.7.4.8). Catalysed by guanylate kinase: gmk (MC25239_00374).
4. GDP <=> GTP. ATP + GDP <=> ADP + GTP (R00330, EC 2.7.4.6). Catalysed by nucleoside-diphosphate kinase: ndk.

## Pyrimidine ribonucleotide biosynthesis, UMP => UDP/UTP,CDP/CTP (module M00052, complete in this genome)
1. UMP <=> UDP. ATP + UMP <=> ADP + UDP (R00158, EC 2.7.4.22). Catalysed by uridylate kinase: pyrH (MC25239_00544).
2. UDP <=> UTP. ATP + UDP <=> ADP + UTP (R00156, EC 2.7.4.6). Catalysed by nucleoside-diphosphate kinase: ndk.
3. UTP => CTP. ATP + UTP + Ammonia <=> ADP + Orthophosphate + CTP (R00571, EC 6.3.4.2). Catalysed by CTP synthase: pyrG (MC25239_01283). Alternatively: ATP + UTP + L-Glutamine + H2O <=> ADP + Orthophosphate + CTP + L-Glutamate (R00573, EC 6.3.4.2). Catalysed by CTP synthase: pyrG.
4. CTP <=> CDP. ATP + CDP <=> ADP + CTP (R00570, EC 2.7.4.6). Catalysed by nucleoside-diphosphate kinase: ndk.

## Adenine ribonucleotide biosynthesis, IMP => ADP,ATP (module M00049, complete in this genome)
1. IMP => N6-(1,2-Dicarboxyethyl)-AMP. GTP + IMP + L-Aspartate <=> GDP + Orthophosphate + N6-(1,2-Dicarboxyethyl)-AMP (R01135, EC 6.3.4.4). Catalysed by adenylosuccinate synthase: purA (MC25239_00817).
2. N6-(1,2-Dicarboxyethyl)-AMP => AMP. N6-(1,2-Dicarboxyethyl)-AMP <=> Fumarate + AMP (R01083, EC 4.3.2.2). Catalysed by adenylosuccinate lyase: purB (MC25239_00588).
3. AMP <=> ADP. ATP + AMP <=> 2 ADP (R00127, EC 2.7.4.3). Catalysed by adenylate kinase: adk (MC25239_01198).
4. ADP <=> ATP. ATP + NDP <=> ADP + Nucleoside triphosphate (R00331, EC 2.7.4.6). Catalysed by nucleoside-diphosphate kinase: ndk.

## Adenine ribonucleotide degradation, AMP => Urate (module M00958, partly present)
1. AMP => IMP. Reaction R00181. No gene is listed for this step.
2. IMP => Inosine. IMP + H2O <=> Inosine + Orthophosphate (R01126, EC 3.1.3.5). Catalysed by 5'-nucleotidase: MC25239_00339.
3. From the substrate of step 1: AMP => Adenosine. AMP + H2O <=> Adenosine + Orthophosphate (R00183, EC 3.1.3.5). Catalysed by 5'-nucleotidase: MC25239_00339.
4. Adenosine => Inosine. Adenosine + H2O <=> Inosine + Ammonia (R01560, EC 3.5.4.4). Catalysed by purine-nucleoside/S-methyl-5'-thioadenosine phosphorylase / adenosine deaminase: yfiH (MC25239_01037).
5. Inosine <=> Hypoxanthine. Inosine + Orthophosphate <=> Hypoxanthine + alpha-D-Ribose 1-phosphate (R01863, EC 2.4.2.1). Catalysed by purine-nucleoside/S-methyl-5'-thioadenosine phosphorylase / adenosine deaminase: yfiH.
6. Hypoxanthine => Xanthine. Reaction R01768 or R01769. No gene is listed for this step.
7. Xanthine => Urate. Reaction R02103 or R02107. No gene is listed for this step.

## Guanine ribonucleotide degradation, GMP => Urate (module M00959, partly present)
1. GMP => Guanosine. GMP + H2O <=> Guanosine + Orthophosphate (R01227, EC 3.1.3.5). Catalysed by 5'-nucleotidase: MC25239_00339.
2. Guanosine <=> Guanine. Guanosine + Orthophosphate <=> Guanine + alpha-D-Ribose 1-phosphate (R02147, EC 2.4.2.1). Catalysed by purine-nucleoside/S-methyl-5'-thioadenosine phosphorylase / adenosine deaminase: yfiH.
3. Guanine => Xanthine. Reaction R01676. No gene is listed for this step.
4. Xanthine => Urate. Reaction R02103 or R02107. No gene is listed for this step.

## Further reactions
Adenine <=> AMP. AMP + Diphosphate <=> Adenine + 5-Phospho-alpha-D-ribose 1-diphosphate (R00190, EC 2.4.2.7). Catalysed by adenine phosphoribosyltransferase: apt (MC25239_00621).
Hypoxanthine => IMP. IMP + Diphosphate <=> Hypoxanthine + 5-Phospho-alpha-D-ribose 1-diphosphate (R01132, EC 2.4.2.8). Catalysed by hypoxanthine phosphoribosyltransferase: hpt (MC25239_00479).
dGMP => Deoxyguanosine. dGMP + H2O <=> Deoxyguanosine + Orthophosphate (R01968, EC 3.1.3.5). Catalysed by 5'-nucleotidase: MC25239_00339.
Guanine => GMP. GMP + Diphosphate <=> Guanine + 5-Phospho-alpha-D-ribose 1-diphosphate (R01229, EC 2.4.2.8). Catalysed by hypoxanthine phosphoribosyltransferase: hpt.
dGMP <=> dGDP. ATP + dGMP <=> ADP + dGDP (R02090, EC 2.7.4.8). Catalysed by guanylate kinase: gmk.
Uracil => UMP. UMP + Diphosphate <=> Uracil + 5-Phospho-alpha-D-ribose 1-diphosphate (R00966, EC 2.4.2.9). Catalysed by uracil phosphoribosyltransferase: upp (MC25239_01634).
UMP => Uridine. UMP + H2O <=> Uridine + Orthophosphate (R00963, EC 3.1.3.5). Catalysed by 5'-nucleotidase: MC25239_00339.
CMP => Cytidine. CMP + H2O <=> Cytidine + Orthophosphate (R00511, EC 3.1.3.5). Catalysed by 5'-nucleotidase: MC25239_00339.
CMP <=> CDP. ATP + CMP <=> ADP + CDP (R00512, EC 2.7.4.25). Catalysed by CMP/dCMP kinase: cmk (MC25239_00871).
dUMP => dUDP. ATP + dUMP <=> ADP + dUDP (R02098, EC 2.7.4.9). Catalysed by dTMP kinase: tmk.
dUMP => Deoxyuridine. dUMP + H2O <=> Deoxyuridine + Orthophosphate (R02102, EC 3.1.3.5). Catalysed by 5'-nucleotidase: MC25239_00339.
dCMP => Deoxycytidine. dCMP + H2O <=> Deoxycytidine + Orthophosphate (R01664, EC 3.1.3.5). Catalysed by 5'-nucleotidase: MC25239_00339.
dCMP <=> dCDP. ATP + dCMP <=> ADP + dCDP (R01665, EC 2.7.4.25). Catalysed by CMP/dCMP kinase: cmk.
dCTP => dUTP. dCTP + H2O <=> dUTP + Ammonia (R02325, EC 3.5.4.13). Catalysed by dCTP deaminase: dcd (MC25239_01215).
dTMP => Thymidine. dTMP + H2O <=> Thymidine + Orthophosphate (R01569, EC 3.1.3.5). Catalysed by 5'-nucleotidase: MC25239_00339.
dTTP => dTMP. dTTP + H2O <=> dTMP + Diphosphate (R11323, EC 3.6.1.9, 3.6.1.-). Catalysed by nucleoside triphosphate diphosphatase: mazG (MC25239_01746); nucleoside triphosphate pyrophosphatase: yhdE (MC25239_01518).
Adenosine <=> Adenine. Adenosine + Orthophosphate <=> Adenine + alpha-D-Ribose 1-phosphate (R01561, EC 2.4.2.1). Catalysed by purine-nucleoside/S-methyl-5'-thioadenosine phosphorylase / adenosine deaminase: yfiH.
Xanthine => Xanthosine 5'-phosphate. Xanthosine 5'-phosphate + Diphosphate <=> Xanthine + 5-Phospho-alpha-D-ribose 1-diphosphate (R02142, EC 2.4.2.8). Catalysed by hypoxanthine phosphoribosyltransferase: hpt.
Xanthosine 5'-phosphate => Xanthosine. Xanthosine 5'-phosphate + H2O <=> Xanthosine + Orthophosphate (R02719, EC 3.1.3.5). Catalysed by 5'-nucleotidase: MC25239_00339.
ATP => AMP. ATP + H2O <=> AMP + Diphosphate (R00087, EC 3.6.1.9). Catalysed by nucleoside triphosphate diphosphatase: mazG.
GTP => GMP. GTP + H2O <=> GMP + Diphosphate (R00426, EC 3.6.1.9). Catalysed by nucleoside triphosphate diphosphatase: mazG.
UTP => UMP. UTP + H2O <=> UMP + Diphosphate (R00662, EC 3.6.1.9, 3.6.1.-). Catalysed by nucleoside triphosphate diphosphatase: mazG; nucleoside triphosphate pyrophosphatase: yhdE.
CTP => CMP. CTP + H2O <=> CMP + Diphosphate (R00515, EC 3.6.1.9, 3.6.1.-). Catalysed by nucleoside triphosphate diphosphatase: mazG; nucleoside triphosphate pyrophosphatase: yhdE.
XTP => Xanthosine 5'-phosphate. XTP + H2O <=> Xanthosine 5'-phosphate + Diphosphate (R02720, EC 3.6.1.66). Catalysed by XTP/dITP diphosphohydrolase: rdgB (MC25239_00124).
dIDP <=> dITP. ATP + dIDP <=> ADP + dITP (R03530, EC 2.7.4.6). Catalysed by nucleoside-diphosphate kinase: ndk.
dITP => 2'-Deoxyinosine 5'-phosphate. dITP + H2O <=> 2'-Deoxyinosine 5'-phosphate + Diphosphate (R03531, EC 3.6.1.66). Catalysed by XTP/dITP diphosphohydrolase: rdgB.
2'-Deoxyinosine 5'-phosphate => Deoxyinosine. 2'-Deoxyinosine 5'-phosphate + H2O <=> Deoxyinosine + Orthophosphate (R12958, EC 3.1.3.5). Catalysed by 5'-nucleotidase: MC25239_00339.
IDP <=> ITP. ATP + IDP <=> ADP + ITP (R00722, EC 2.7.4.6). Catalysed by nucleoside-diphosphate kinase: ndk.
dAMP <=> dADP. ATP + dAMP <=> ADP + dADP (R01547, EC 2.7.4.3). Catalysed by adenylate kinase: adk.
dAMP => Deoxyadenosine. dAMP + H2O <=> Deoxyadenosine + Orthophosphate (R02088, EC 3.1.3.5). Catalysed by 5'-nucleotidase: MC25239_00339.

## Modules complete in this genome
Adenine ribonucleotide biosynthesis, IMP => ADP,ATP (M00049)
Guanine ribonucleotide biosynthesis, IMP => GDP,GTP (M00050)
Pyrimidine ribonucleotide biosynthesis, UMP => UDP/UTP,CDP/CTP (M00052)
Deoxyribonucleotide biosynthesis, ADP/GDP/CDP/UDP => dATP/dGTP/dCTP/dUTP (M00053)
Pyrimidine deoxyribonucleotide biosynthesis, UDP => dTTP (M00938)
